Cysteine and methionine metabolism in Campylobacter jejuni subsp. jejuni (strain IA3902)
Subsystem of Path2Models BMID000000142113, a genome-scale metabolic model of Campylobacter jejuni subsp. jejuni (strain IA3902). It holds 23 reactions and 13 genes.
The model assigns no subsystems; reactions are grouped by the KEGG pathway of their KEGG reaction, so a group may be only a fragment of its pathway. Arrows are two-way because the pipeline did not curate directions.

1. ATP:L-aspartate 4-phosphotransferase, EC 2.7.2.4
   ATP + L-aspartate(1-) ⇌ 4-phosphonato-L-aspartic acid(2-) + ADP  (intracellular)
   Genes: CJSA_0550

2. L-Aspartate-4-semialdehyde:NADP+ oxidoreductase (phosphorylating), EC 1.2.1.11
   H(+) + 4-phosphonato-L-aspartic acid(2-) + NADPH ⇌ L-aspartate 4-semialdehyde + NADP(+) + phosphate  (intracellular)
   Genes: CJSA_0966

3. L-Homoserine:NAD+ oxidoreductase, EC 1.1.1.3
   H(+) + NADH(2-) + L-aspartate 4-semialdehyde ⇌ L-homoserine zwitterion + NAD(+)  (intracellular)
   Genes: CJSA_0140

4. L-homoserine:NADP+ oxidoreductase, EC 1.1.1.3
   H(+) + L-aspartate 4-semialdehyde + NADPH ⇌ L-homoserine zwitterion + NADP(+)  (intracellular)
   Genes: CJSA_0140

5. 3-Mercaptolactate:NAD+ oxidoreductase, EC 1.1.1.27
   H(+) + NADH(2-) + 3-mercaptopyruvate ⇌ NAD(+) + 3-Mercaptolactate  (intracellular)
   Genes: CJSA_1105

6. Methylthioadenosine methylthioribohydrolase, EC 3.2.2.16, 3.2.2.9
   adenine + 5-S-methyl-5-thio-alpha-D-ribofuranose ⇌ 5'-S-methyl-5'-thioadenosine + H2O  (intracellular)
   Genes: CJSA_0108

7. L-cystathionine L-homocysteine-lyase (deaminating; pyruvate-forming), EC 4.4.1.8
   H2O + L-cystathionine dizwitterion ⇌ homocysteine zwitterion + NH4(+) + pyruvate  (intracellular)
   Genes: CJSA_1325

8. 5-Methyltetrahydropteroyltri-L-glutamate:L-homocysteine S-methyltransferase, EC 2.1.1.14
   homocysteine zwitterion + 5-methyltetrahydropteroyltri-L-glutamate(4-) ⇌ tetrahydropteroyltri-L-glutamate(4-) + L-methionine zwitterion  (intracellular)
   Genes: CJSA_1139

9. ATP:L-methionine S-adenosyltransferase, EC 2.5.1.6
   H2O + ATP + L-methionine zwitterion ⇌ diphosphate(3-) + S-adenosyl-L-methionine + phosphate  (intracellular)
   Genes: CJSA_1038

10. S-Adenosyl-L-methionine:L-homocysteine S-methyltransferase, EC 2.1.1.-, 2.1.1.10
   H(+) + S-adenosyl-L-homocysteine + L-methionine zwitterion ⇌ homocysteine zwitterion + S-adenosyl-L-methionine  (intracellular)
   Genes: CJSA_1139

11. S-(5-deoxy-D-ribos-5-yl)-L-homocysteine homocysteine-lyase [(4S)-4,5-dihydroxypentan-2,3-dione-forming], EC 4.4.1.21
   homocysteine zwitterion + (S)-4,5-dihydroxypentane-2,3-dione ⇌ S-(5-deoxy-D-ribos-5-yl)-L-homocysteine zwitterion  (intracellular)
   Genes: CJSA_1136

12. S-Adenosyl-L-homocysteine homocysteinylribohydrolase, EC 3.2.2.9
   adenine + S-(5-deoxy-D-ribos-5-yl)-L-homocysteine zwitterion ⇌ S-adenosyl-L-homocysteine + H2O  (intracellular)
   Genes: CJSA_0108

13. 5-Methyltetrahydrofolate:L-homocysteine S-methyltransferase, EC 2.1.1.13, 2.1.1.14
   L-methionine zwitterion + (6S)-5,6,7,8-tetrahydrofolate ⇌ homocysteine zwitterion + 5-methyltetrahydrofolate(2-)  (intracellular)
   Genes: CJSA_1139

14. Trimethylaminoacetate:L-homosysteine S-methyltransferase, EC 2.1.1.5
   homocysteine zwitterion + betaine ⇌ N,N-dimethylglycine zwitterion + L-methionine zwitterion  (intracellular)
   Genes: CJSA_1139

15. L-Cystine L-Cysteine-lyase (deaminating), EC 4.4.1.1, 4.4.1.8
   H2O + L-cystine zwitterion ⇌ NH4(+) + pyruvate + 3-disulfanyl-L-alanine zwitterion  (intracellular)
   Genes: CJSA_1325

16. L-Cysteine hydrogen-sulfide-lyase (deaminating; pyruvate-forming), EC 4.1.99.1, 4.4.1.1, 4.4.1.8
   H2O + L-cysteine zwitterion ⇌ H(+) + NH4(+) + pyruvate + hydrogen sulfide  (intracellular)
   Genes: CJSA_1325

17. O3-acetyl-L-serine:hydrogen-sulfide 2-amino-2-carboxyethyltransferase, EC 2.5.1.47, 2.5.1.49, 2.5.1.65, 4.2.99.8
   acetate + L-cysteine zwitterion ⇌ O-acetyl-L-serine zwitterion + hydrogen sulfide  (intracellular)
   Genes: CJSA_0857

18. acetyl-CoA:L-serine O-acetyltransferase, EC 2.3.1.30
   CoA + O-acetyl-L-serine zwitterion ⇌ acetyl-CoA(4-) + L-serine  (intracellular)
   Genes: CJSA_0719

19. L-Serine hydro-lyase, EC 4.3.1.17
   2-aminoacrylic acid + H2O ⇌ L-serine  (intracellular)
   Genes: CJSA_1536

20. L-cysteate:2-oxoglutarate aminotransferase, EC 2.6.1.1
   2-oxoglutarate + L-cysteate(1-) ⇌ 3-sulfonatopyruvate(2-) + L-glutamate  (intracellular)
   Genes: CJSA_0718

21. 3-sulfino-L-alanine:2-oxoglutarate aminotransferase, EC 2.6.1.-, 2.6.1.1
   2-oxoglutarate + 3-sulfino-L-alanine ⇌ 3-sulfinyl-pyruvate + L-glutamate  (intracellular)
   Genes: CJSA_0718

22. L-Cysteine:2-oxoglutarate aminotransferase, EC 2.6.1.1, 2.6.1.3
   2-oxoglutarate + L-cysteine zwitterion ⇌ 3-mercaptopyruvate + L-glutamate  (intracellular)
   Genes: CJSA_0718

23. L-cysteine:2-oxoglutarate aminotransferase, EC 2.6.1.1
   2-oxoglutarate + L-cysteine zwitterion ⇌ 3-mercaptopyruvate + glutamate(1-)  (intracellular)
   Genes: CJSA_0718